Glycerophospholipid metabolism in Clostridium acetobutylicum ATCC 824 (part 2 of 2)
Subsystem of AGORA 1.03 Clostridium acetobutylicum ATCC 824, a genome-scale metabolic model of Clostridium acetobutylicum ATCC 824. It holds 186 reactions and 30 genes.

- 1,2-Dianteisoheptadecanoyl-sn-glycerol + UDPglucose <=> proton + Monoglucosyl-1,2 dianteisoheptadecanoylglycerol + UDP in the cytosol. anteisoheptadecanoyl-UDP-glucosyltransferase (monoglucosyl), encoded by g.602.peg.2403.
- Monoglucosyl-1,2 dianteisoheptadecanoylglycerol + UDPglucose <=> Diglucosyl-1,2 dianteisoheptadecanoylglycerol + proton + UDP in the cytosol. anteisoheptadecanoyl-UDP-glucosyltransferase (diglucosyl), encoded by g.602.peg.2403.
- 1,2-Dianteisoheptadecanoyl-sn-glycerol + ATP => ADP + proton + 1,2-dianteisoheptadecanoyl-sn-glycerol 3-phosphate (14-methyl-hexadecanoyl, anteiso-C17) in the cytosol. anteisoheptadecanoyl-Diacylglycerol kinase, encoded by g.602.peg.663.
- Glycerol 3-phosphate + proton + fa1coa,Iso-C14:0 CoA Isotetradecanoyl-CoA => 1-isotetradecanoyl-sn-glycerol 3-phosphate (12-methyl-tridecanoyl, iso-C14) + Coenzyme A in the cytosol. isotetradecanoyl-glycerol-3-phosphate O-acyltransferase, encoded by g.602.peg.1598 and g.602.peg.1190.
- 1-isotetradecanoyl-sn-glycerol 3-phosphate (12-methyl-tridecanoyl, iso-C14) + fa1coa,Iso-C14:0 CoA Isotetradecanoyl-CoA => Coenzyme A + proton + 1,2-diisotetradecanoyl-sn-glycerol 3-phosphate (12-methyl-tridecanoyl, iso-C14) in the cytosol. isotetradecanoyl-1-acylglycerol-3-phosphate O-acyltransferase, encoded by g.602.peg.253 or g.602.peg.3328.
- CTP + proton + 1,2-diisotetradecanoyl-sn-glycerol 3-phosphate (12-methyl-tridecanoyl, iso-C14) => CDP-1,2-diisotetradecanoylglycerol (12-methyl-tridecanoyl, iso-C14) + Diphosphate in the cytosol. isotetradecanoyl-phosphatidate cytidylyltransferase, encoded by g.602.peg.1943.
- CDP-1,2-diisotetradecanoylglycerol (12-methyl-tridecanoyl, iso-C14) + Glycerol 3-phosphate => CMP + proton + Phosphatidylglycerophosphate (12-methyltridecanoyl, iso-C14) in the cytosol. isotetradecanoyl-CDPdiacylglycerolsn-glycerol-3-phosphate 3-phosphatidyltransferase, encoded by g.602.peg.3555 or g.602.peg.1093.
- Water + Phosphatidylglycerophosphate (12-methyltridecanoyl, iso-C14) => Phosphatidylglycerol (12-methyltridecanoyl, iso-C14) + hydrogenphosphate in the cytosol. isotetradecanoyl-Phosphatidylglycerophosphate phosphohydrolase, encoded by g.602.peg.1193.
- CDP-1,2-diisotetradecanoylglycerol (12-methyl-tridecanoyl, iso-C14) + L-serine => CMP + proton + Phosphatidylserine (12-methyl-tridecanoyl, iso-C14) in the cytosol. isotetradecanoyl-CDPdiacylglycerol-serine O-phosphatidyltransferase, encoded by g.602.peg.385 or g.602.peg.3222.
- proton + Phosphatidylserine (12-methyl-tridecanoyl, iso-C14) => carbon dioxide + Phosphatidylethanolamine (12-methyl-tridecanoyl, iso-C14) in the cytosol. isotetradecanoyl-phosphatidylserine decarboxylase, encoded by g.602.peg.1623 or g.602.peg.356.
- Glycerol 3-phosphate + proton + fa3coa,Iso-C15:0 CoA Isopentadecanoyl-CoA => 1-isopentadecanoyl-sn-glycerol 3-phosphate (13-methyl-tetradecanoyl, iso-C15) + Coenzyme A in the cytosol. isopentadecanoyl-glycerol-3-phosphate O-acyltransferase, encoded by g.602.peg.1190 and g.602.peg.1598.
- 1-isopentadecanoyl-sn-glycerol 3-phosphate (13-methyl-tetradecanoyl, iso-C15) + fa3coa,Iso-C15:0 CoA Isopentadecanoyl-CoA => Coenzyme A + proton + 1,2-diisopentadecanoyl-sn-glycerol 3-phosphate (13-methyl-tetradecanoyl, iso-C15) in the cytosol. isopentadecanoyl-1-acylglycerol-3-phosphate O-acyltransferase, encoded by g.602.peg.3328 or g.602.peg.253.
- CTP + proton + 1,2-diisopentadecanoyl-sn-glycerol 3-phosphate (13-methyl-tetradecanoyl, iso-C15) => CDP-1,2-diisopentadecanoylglycerol (13-methyl-tetradecanoyl, iso-C15) + Diphosphate in the cytosol. isopentadecanoyl-phosphatidate cytidylyltransferase, encoded by g.602.peg.1943.
- CDP-1,2-diisopentadecanoylglycerol (13-methyl-tetradecanoyl, iso-C15) + Glycerol 3-phosphate => CMP + proton + Phosphatidylglycerophosphate (13-methyltetradecanoyl, iso-C15) in the cytosol. isopentadecanoyl-CDPdiacylglycerolsn-glycerol-3-phosphate 3-phosphatidyltransferase, encoded by g.602.peg.1093 or g.602.peg.3555.
- Water + Phosphatidylglycerophosphate (13-methyltetradecanoyl, iso-C15) => Phosphatidylglycerol (13-methyltetradecanoyl, iso-C15) + hydrogenphosphate in the cytosol. isopentadecanoyl-Phosphatidylglycerophosphate phosphohydrolase, encoded by g.602.peg.1193.
- CDP-1,2-diisopentadecanoylglycerol (13-methyl-tetradecanoyl, iso-C15) + L-serine => CMP + proton + Phosphatidylserine (13-methyl-tetradecanoyl, iso-C15) in the cytosol. isopentadecanoyl-CDPdiacylglycerol-serine O-phosphatidyltransferase, encoded by g.602.peg.385 or g.602.peg.3222.
- proton + Phosphatidylserine (13-methyl-tetradecanoyl, iso-C15) => carbon dioxide + Phosphatidylethanolamine (13-methyl-tetradecanoyl, iso-C15) in the cytosol. isopentadecanoyl-phosphatidylserine decarboxylase, encoded by g.602.peg.356 or g.602.peg.1623.
- Glycerol 3-phosphate + proton + fa6coa,Iso-C16:0 CoA Isohexadecanoyl-CoA => 1-isohexadecanoyl-sn-glycerol 3-phosphate (14-methyl-pentadecanoyl, iso-C16) + Coenzyme A in the cytosol. isohexadecanoyl-glycerol-3-phosphate O-acyltransferase, encoded by g.602.peg.1598 and g.602.peg.1190.
- 1-isohexadecanoyl-sn-glycerol 3-phosphate (14-methyl-pentadecanoyl, iso-C16) + fa6coa,Iso-C16:0 CoA Isohexadecanoyl-CoA => Coenzyme A + proton + 1,2-diisohexadecanoyl-sn-glycerol 3-phosphate (14-methyl-pentadecanoyl, iso-C16) in the cytosol. isohexadecanoyl-1-acylglycerol-3-phosphate O-acyltransferase, encoded by g.602.peg.3328 or g.602.peg.253.
- CTP + proton + 1,2-diisohexadecanoyl-sn-glycerol 3-phosphate (14-methyl-pentadecanoyl, iso-C16) => CDP-1,2-diisohexadecanoylglycerol (14-methyl-pentadecanoyl, iso-C16) + Diphosphate in the cytosol. isohexadecanoyl-phosphatidate cytidylyltransferase, encoded by g.602.peg.1943.
- CDP-1,2-diisohexadecanoylglycerol (14-methyl-pentadecanoyl, iso-C16) + Glycerol 3-phosphate => CMP + proton + Phosphatidylglycerophosphate (14-methylpentadecanoyl, iso-C16) in the cytosol. isohexadecanoyl-CDPdiacylglycerolsn-glycerol-3-phosphate 3-phosphatidyltransferase, encoded by g.602.peg.3555 or g.602.peg.1093.
- Water + Phosphatidylglycerophosphate (14-methylpentadecanoyl, iso-C16) => Phosphatidylglycerol (14-methylpentadecanoyl, iso-C16) + hydrogenphosphate in the cytosol. isohexadecanoyl-Phosphatidylglycerophosphate phosphohydrolase, encoded by g.602.peg.1193.
- CDP-1,2-diisohexadecanoylglycerol (14-methyl-pentadecanoyl, iso-C16) + L-serine => CMP + proton + Phosphatidylserine (14-methyl-pentadecanoyl, iso-C16) in the cytosol. isohexadecanoyl-CDPdiacylglycerol-serine O-phosphatidyltransferase, encoded by g.602.peg.385 or g.602.peg.3222.
- proton + Phosphatidylserine (14-methyl-pentadecanoyl, iso-C16) => carbon dioxide + Phosphatidylethanolamine (14-methyl-pentadecanoyl, iso-C16) in the cytosol. isohexadecanoyl-phosphatidylserine decarboxylase, encoded by g.602.peg.356 or g.602.peg.1623.
- Glycerol 3-phosphate + fa11coa, Iso-C17:0 CoA Isoheptadecanoyl-CoA => 1-isoheptadecanoyl-sn-glycerol 3-phosphate (15-methyl-hexadecanoyl, iso-C17) + Coenzyme A in the cytosol. isoheptadecanoyl-glycerol-3-phosphate O-acyltransferase, encoded by g.602.peg.1190 and g.602.peg.1598.
- 1-isoheptadecanoyl-sn-glycerol 3-phosphate (15-methyl-hexadecanoyl, iso-C17) + fa11coa, Iso-C17:0 CoA Isoheptadecanoyl-CoA => Coenzyme A + 1,2-diisoheptadecanoyl-sn-glycerol 3-phosphate (15-methyl-hexadecanoyl, iso-C17) in the cytosol. isoheptadecanoyl-1-acylglycerol-3-phosphate O-acyltransferase, encoded by g.602.peg.253 or g.602.peg.3328.
- CTP + proton + 1,2-diisoheptadecanoyl-sn-glycerol 3-phosphate (15-methyl-hexadecanoyl, iso-C17) => CDP-1,2-diisoheptadecanoylglycerol (15-methyl-hexadecanoyl, iso-C17) + Diphosphate in the cytosol. isoheptadecanoyl-phosphatidate cytidylyltransferase, encoded by g.602.peg.1943.
- CDP-1,2-diisoheptadecanoylglycerol (15-methyl-hexadecanoyl, iso-C17) + Glycerol 3-phosphate => CMP + proton + Phosphatidylglycerophosphate (15-methyl-hexadecanoyl, iso-C17) in the cytosol. isoheptadecanoyl-CDPdiacylglycerolsn-glycerol-3-phosphate 3-phosphatidyltransferase, encoded by g.602.peg.3555 or g.602.peg.1093.
- Water + Phosphatidylglycerophosphate (15-methyl-hexadecanoyl, iso-C17) => Phosphatidylglycerol (15-methyl-hexadecanoyl, iso-C17) + hydrogenphosphate in the cytosol. isoheptadecanoyl-Phosphatidylglycerophosphate phosphohydrolase, encoded by g.602.peg.1193.
- CDP-1,2-diisoheptadecanoylglycerol (15-methyl-hexadecanoyl, iso-C17) + L-serine => CMP + proton + Phosphatidylserine (15-methyl-hexadecanoyl, iso-C17) in the cytosol. isoheptadecanoyl-CDPdiacylglycerol-serine O-phosphatidyltransferase, encoded by g.602.peg.3222 or g.602.peg.385.
- proton + Phosphatidylserine (15-methyl-hexadecanoyl, iso-C17) => carbon dioxide + Phosphatidylethanolamine (15-methyl-hexadecanoyl, iso-C17) in the cytosol. isoheptadecanoyl-phosphatidylserine decarboxylase, encoded by g.602.peg.1623 or g.602.peg.356.
- Water + 1,2-diisoheptadecanoyl-sn-glycerol 3-phosphate (15-methyl-hexadecanoyl, iso-C17) => 1,2-Diisoheptadecanoyl-sn-glycerol + hydrogenphosphate in the cytosol. isoheptadecanoyl-phosphatidic acid phosphatase, no gene assigned.
- 1,2-Diisoheptadecanoyl-sn-glycerol + ATP => ADP + proton + 1,2-diisoheptadecanoyl-sn-glycerol 3-phosphate (15-methyl-hexadecanoyl, iso-C17) in the cytosol. isoheptadecanoyl-Diacylglycerol kinase, encoded by g.602.peg.663.
- CTP + Glycerol 3-phosphate + proton => CDPglycerol + Diphosphate in the cytosol. glycerol-3-phosphate cytidylyltransferase (EC 2.7.7.39), encoded by unknown gene.
- Glycerol 3-phosphate + Nicotinamide adenine dinucleotide <=> Dihydroxyacetone phosphate + proton + Nicotinamide adenine dinucleotide - reduced in the cytosol. Glycerol-3-Phosphate Dehydrogenase (NAD) (EC 1.1.1.8, 1.1.1.94), encoded by g.602.peg.1894 or g.602.peg.1894.
- Glycerol 3-phosphate + Nicotinamide adenine dinucleotide phosphate <=> Dihydroxyacetone phosphate + proton + Nicotinamide adenine dinucleotide phosphate - reduced in the cytosol. glycerol-3-phosphate dehydrogenase (NADP) (EC 1.1.1.94), encoded by g.602.peg.1894 or g.602.peg.1894.
- Flavin adenine dinucleotide oxidized + Glycerol 3-phosphate => Dihydroxyacetone phosphate + Flavin adenine dinucleotide reduced in the cytosol. glycerol 3 phosphate dehydrogenase FAD irreversible, encoded by g.602.peg.908 or g.602.peg.1800.
- CDP-1,2-ditetradecanoylglycerol + L-serine => CMP + proton + phosphatidylserine (ditetradecanoyl, n-C14:0) in the cytosol. Phosphatidylserine syntase (n-C14:0), encoded by g.602.peg.385 or g.602.peg.3222.
- proton + phosphatidylserine (ditetradecanoyl, n-C14:0) => carbon dioxide + phosphatidylethanolamine (ditetradecanoyl, n-C14:0) in the cytosol. Phosphatidylserine decarboxylase (n-C14:0), encoded by g.602.peg.356 or g.602.peg.1623.
- 1,2-Dianteisopentadecanoyl-sn-glycerol + UDPglucose <=> proton + Monoglucosyl-1,2 dianteisopentadecanoylglycerol + UDP in the cytosol. anteisopentadecanoyl-UDP-glucosyltransferase (monoglucosyl), encoded by g.602.peg.2403.
- Monoglucosyl-1,2 dianteisopentadecanoylglycerol + UDPglucose <=> Diglucosyl-1,2 dianteisopentadecanoylglycerol + proton + UDP in the cytosol. anteisopentadecanoyl-UDP-glucosyltransferase (diglucosyl), encoded by g.602.peg.2403.
- Acetyl-CoA + Water + 2,3,4,5-Tetrahydrodipicolinate <=> N Acetyl L 2 amino 6 oxopimelate + Coenzyme A in the cytosol. apolipoprotein N acyl transferase, encoded by g.602.peg.1867.
- 1,2-Diacyl-sn-glycerol (didodecanoyl, n-C12:0) + ATP => ADP + proton + 1,2-didodecanoyl-sn-glycerol 3-phosphate in the cytosol. diacylglycerol kinase (n-C12:0), encoded by g.602.peg.663.
- 1,2-Diacyl-sn-glycerol (ditetradecanoyl, n-C14:0) + ATP => ADP + proton + 1,2-ditetradecanoyl-sn-glycerol 3-phosphate in the cytosol. diacylglycerol kinase (n-C14:0), encoded by g.602.peg.663.
- 1,2-Diacyl-sn-glycerol (ditetradec-7-enoyl, n-C14:1) + ATP => ADP + proton + 1,2-ditetradec-7-enoyl-sn-glycerol 3-phosphate in the cytosol. diacylglycerol kinase (n-C14:1), encoded by g.602.peg.663.
- 1,2-Diacyl-sn-glycerol (dihexadecanoyl, n-C16:0) + ATP => ADP + proton + 1,2-dihexadecanoyl-sn-glycerol 3-phosphate in the cytosol. diacylglycerol kinase (n-C16:0) (EC 2.7.1.107), encoded by g.602.peg.663.
- 1,2-Diacyl-sn-glycerol (dihexadec-9-enoyl, n-C16:1) + ATP => ADP + proton + 1,2-dihexadec-9-enoyl-sn-glycerol 3-phosphate in the cytosol. diacylglycerol kinase (n-C16:1), encoded by g.602.peg.663.
- 1,2-Diacyl-sn-glycerol (dioctadecanoyl, n-C18:0) + ATP => ADP + proton + 1,2-dioctadecanoyl-sn-glycerol 3-phosphate in the cytosol. diacylglycerol kinase (n-C18:0), encoded by g.602.peg.663.
- 1,2-Diacyl-sn-glycerol (dioctadec-11-enoyl, n-C18:1) + ATP => ADP + proton + 1,2-dioctadec-11-enoyl-sn-glycerol 3-phosphate in the cytosol. diacylglycerol kinase (n-C18:1), encoded by g.602.peg.663.
- sn-Glycero-3-phosphocholine + Water => Choline + Glycerol 3-phosphate + proton in the cytosol. Glycerophosphodiester Phosphodiesterase (Glycerophosphocholine) (EC 3.1.4.2, 3.1.4.46), encoded by g.602.peg.792 or g.602.peg.3744.
- 1,2-Dianteisopentadecanoyl-sn-glycerol + ATP => ADP + proton + 1,2-dianteisopentadecanoyl-sn-glycerol 3-phosphate (12-methyl-tetradecanoyl, anteiso-C15) in the cytosol. anteisopentadecanoyl-Diacylglycerol kinase, encoded by g.602.peg.663.
- 1,2-Diisohexadecanoyl-sn-glycerol + ATP => ADP + proton + 1,2-diisohexadecanoyl-sn-glycerol 3-phosphate (14-methyl-pentadecanoyl, iso-C16) in the cytosol. isohexadecanoyl-Diacylglycerol kinase, encoded by g.602.peg.663.
- 1,2-Diisopentadecanoyl-sn-glycerol + ATP => ADP + proton + 1,2-diisopentadecanoyl-sn-glycerol 3-phosphate (13-methyl-tetradecanoyl, iso-C15) in the cytosol. isopentadecanoyl-Diacylglycerol kinase, encoded by g.602.peg.663.
- 1,2-Diisotetradecanoyl-sn-glycerol + ATP => ADP + proton + 1,2-diisotetradecanoyl-sn-glycerol 3-phosphate (12-methyl-tridecanoyl, iso-C14) in the cytosol. isotetradecanoyl-Diacylglycerol kinase, encoded by g.602.peg.663.
- 1-Acyl-sn-glycero-3-phosphoethanolamine (n-C12:0) + Water => laurate + sn-Glycero-3-phosphoethanolamine + proton in the cytosol. Lysophospholipase L1 (2-acylglycerophosphoethanolamine, n-C12:0), encoded by g.602.peg.959 or g.602.peg.1393.
- sn-Glycero-3-phosphoethanolamine + Water => Ethanolamine + Glycerol 3-phosphate + proton in the cytosol. Glycerophosphodiester phosphodiesterase (Glycerophosphoethanolamine) (EC 3.1.4.2, 3.1.4.46), encoded by g.602.peg.3744 or g.602.peg.792.
- 1-Acyl-sn-glycero-3-phosphoethanolamine (n-C14:0) + Water => sn-Glycero-3-phosphoethanolamine + proton + tetradecanoate (n-C14:0) in the cytosol. Lysophospholipase L1 (2-acylglycerophosphoethanolamine, n-C14:0), encoded by g.602.peg.959 or g.602.peg.1393.
- 1-Acyl-sn-glycero-3-phosphoethanolamine (n-C14:1) + Water => sn-Glycero-3-phosphoethanolamine + proton + tetradecenoate (n-C14:1) in the cytosol. Lysophospholipase L1 (2-acylglycerophosphoethanolamine, n-C14:1), encoded by g.602.peg.959 or g.602.peg.1393.
- 1-Acyl-sn-glycero-3-phosphoethanolamine (n-C16:0) + Water => sn-Glycero-3-phosphoethanolamine + proton + Hexadecanoate (n-C16:0) in the cytosol. Lysophospholipase L1 (2-acylglycerophosphoethanolamine, n-C16:0), encoded by g.602.peg.959 or g.602.peg.1393.
- 1-Acyl-sn-glycero-3-phosphoethanolamine (n-C16:1) + Water => sn-Glycero-3-phosphoethanolamine + proton + Hexadecenoate (n-C16:1) in the cytosol. Lysophospholipase L1 (2-acylglycerophosphoethanolamine, n-C16:1), encoded by g.602.peg.959 or g.602.peg.1393.
- 1-Acyl-sn-glycero-3-phosphoethanolamine (n-C18:0) + Water => sn-Glycero-3-phosphoethanolamine + proton + octadecanoate (n-C18:0) in the cytosol. Lysophospholipase L1 (2-acylglycerophosphoethanolamine, n-C18:0), encoded by g.602.peg.959 or g.602.peg.1393.
- 1-Acyl-sn-glycero-3-phosphoethanolamine (n-C18:1) + Water => sn-Glycero-3-phosphoethanolamine + proton + octadecenoate (n-C18:1) in the cytosol. Lysophospholipase L1 (2-acylglycerophosphoethanolamine, n-C18:1), encoded by g.602.peg.959 or g.602.peg.1393.
- 1-Acyl-sn-glycero-3-phosphoglycerol (n-C12:0) + Water => laurate + Glycerophosphoglycerol + proton in the cytosol. Lysophospholipase L1 (2-acylglycerophosphoglycerol, n-C12:0), encoded by g.602.peg.959 or g.602.peg.1393.
- Glycerophosphoglycerol + Water => Glycerol 3-phosphate + Glycerol + proton in the cytosol. Glycerophosphodiester phosphodiesterase (Glycerophosphoglycerol) (EC 3.1.4.46), encoded by g.602.peg.792 or g.602.peg.3744.
- 1-Acyl-sn-glycero-3-phosphoglycerol (n-C14:0) + Water => Glycerophosphoglycerol + proton + tetradecanoate (n-C14:0) in the cytosol. Lysophospholipase L1 (2-acylglycerophosphoglycerol, n-C14:0), encoded by g.602.peg.959 or g.602.peg.1393.
- 1-Acyl-sn-glycero-3-phosphoglycerol (n-C14:1) + Water => Glycerophosphoglycerol + proton + tetradecenoate (n-C14:1) in the cytosol. Lysophospholipase L1 (2-acylglycerophosphoglycerol, n-C14:1), encoded by g.602.peg.959 or g.602.peg.1393.
- 1-Acyl-sn-glycero-3-phosphoglycerol (n-C16:0) + Water => Glycerophosphoglycerol + proton + Hexadecanoate (n-C16:0) in the cytosol. Lysophospholipase L1 (2-acylglycerophosphoglycerol, n-C16:0), encoded by g.602.peg.959 or g.602.peg.1393.
- 1-Acyl-sn-glycero-3-phosphoglycerol (n-C16:1) + Water => Glycerophosphoglycerol + proton + Hexadecenoate (n-C16:1) in the cytosol. Lysophospholipase L1 (2-acylglycerophosphoglycerol, n-C16:1), encoded by g.602.peg.959 or g.602.peg.1393.
- 1-Acyl-sn-glycero-3-phosphoglycerol (n-C18:0) + Water => Glycerophosphoglycerol + proton + octadecanoate (n-C18:0) in the cytosol. Lysophospholipase L1 (2-acylglycerophosphoglycerol, n-C18:0), encoded by g.602.peg.959 or g.602.peg.1393.
- 1-Acyl-sn-glycero-3-phosphoglycerol (n-C18:1) + Water => Glycerophosphoglycerol + proton + octadecenoate (n-C18:1) in the cytosol. Lysophospholipase L1 (2-acylglycerophosphoglycerol, n-C18:1), encoded by g.602.peg.959 or g.602.peg.1393.
- 2-dodecanoyl-sn-glycerol 3-phosphate + Water => laurate + Glycerol 3-phosphate + 2 proton in the cytosol. Lysophospholipase L2 (2-acylglycerophosphotidate, n-C12:0) (EC 3.1.1.5), encoded by g.602.peg.959 or g.602.peg.1393.
- 2-tetradecanoyl-sn-glycerol 3-phosphate + Water => Glycerol 3-phosphate + 2 proton + tetradecanoate (n-C14:0) in the cytosol. Lysophospholipase L2 (2-acylglycerophosphotidate, n-C14:0) (EC 3.1.1.5), encoded by g.602.peg.959 or g.602.peg.1393.
- 2-tetradec-7-enoyl-sn-glycerol 3-phosphate + Water => Glycerol 3-phosphate + 2 proton + tetradecenoate (n-C14:1) in the cytosol. Lysophospholipase L2 (2-acylglycerophosphotidate, n-C14:1) (EC 3.1.1.5), encoded by g.602.peg.959 or g.602.peg.1393.
- 2-hexadecanoyl-sn-glycerol 3-phosphate + Water => Glycerol 3-phosphate + 2 proton + Hexadecanoate (n-C16:0) in the cytosol. Lysophospholipase L2 (2-acylglycerophosphotidate, n-C16:0) (EC 3.1.1.5), encoded by g.602.peg.959 or g.602.peg.1393.
- 2-hexadec-9-enoyl-sn-glycerol 3-phosphate + Water => Glycerol 3-phosphate + 2 proton + Hexadecenoate (n-C16:1) in the cytosol. Lysophospholipase L2 (2-acylglycerophosphotidate, n-C16:1), encoded by g.602.peg.959 or g.602.peg.1393.
- 2-octadecanoyl-sn-glycerol 3-phosphate + Water => Glycerol 3-phosphate + 2 proton + octadecanoate (n-C18:0) in the cytosol. Lysophospholipase L2 (2-acylglycerophosphotidate, n-C18:0) (EC 3.1.1.5), encoded by g.602.peg.959 or g.602.peg.1393.
- 2-octadec-11-enoyl-sn-glycerol 3-phosphate + Water => Glycerol 3-phosphate + 2 proton + octadecenoate (n-C18:1) in the cytosol. Lysophospholipase L2 (2-acylglycerophosphotidate, n-C18:1), encoded by g.602.peg.959 or g.602.peg.1393.
- 2-Acyl-sn-glycero-3-phosphoethanolamine (n-C12:0) + Water => laurate + sn-Glycero-3-phosphoethanolamine + proton in the cytosol. Lysophospholipase L2 (2-acylglycerophosphoethanolamine, n-C12:0), encoded by g.602.peg.959 or g.602.peg.1393.
- 2-Acyl-sn-glycero-3-phosphoethanolamine (n-C14:0) + Water => sn-Glycero-3-phosphoethanolamine + proton + tetradecanoate (n-C14:0) in the cytosol. Lysophospholipase L2 (2-acylglycerophosphoethanolamine, n-C14:0), encoded by g.602.peg.959 or g.602.peg.1393.
- 2-Acyl-sn-glycero-3-phosphoethanolamine (n-C14:1) + Water => sn-Glycero-3-phosphoethanolamine + proton + tetradecenoate (n-C14:1) in the cytosol. Lysophospholipase L2 (2-acylglycerophosphoethanolamine, n-C14:1), encoded by g.602.peg.959 or g.602.peg.1393.
- 2-Acyl-sn-glycero-3-phosphoethanolamine (n-C16:0) + Water => sn-Glycero-3-phosphoethanolamine + proton + Hexadecanoate (n-C16:0) in the cytosol. Lysophospholipase L2 (2-acylglycerophosphoethanolamine, n-C16:0) (EC 3.1.1.5), encoded by g.602.peg.959 or g.602.peg.1393.
- 2-Acyl-sn-glycero-3-phosphoethanolamine (n-C16:1) + Water => sn-Glycero-3-phosphoethanolamine + proton + Hexadecenoate (n-C16:1) in the cytosol. Lysophospholipase L2 (2-acylglycerophosphoethanolamine, n-C16:1), encoded by g.602.peg.959 or g.602.peg.1393.
- 2-Acyl-sn-glycero-3-phosphoethanolamine (n-C18:0) + Water => sn-Glycero-3-phosphoethanolamine + proton + octadecanoate (n-C18:0) in the cytosol. Lysophospholipase L2 (2-acylglycerophosphoethanolamine, n-C18:0) (EC 3.1.1.5), encoded by g.602.peg.959 or g.602.peg.1393.
- 2-Acyl-sn-glycero-3-phosphoethanolamine (n-C18:1) + Water => sn-Glycero-3-phosphoethanolamine + proton + octadecenoate (n-C18:1) in the cytosol. Lysophospholipase L2 (2-acylglycerophosphoethanolamine, n-C18:1), encoded by g.602.peg.959 or g.602.peg.1393.
- 2-Acyl-sn-glycero-3-phosphoglycerol (n-C12:0) + Water => laurate + Glycerophosphoglycerol + proton in the cytosol. Lysophospholipase L2 (2-acylglycerophosphoglycerol, n-C12:0), encoded by g.602.peg.959 or g.602.peg.1393.
- 2-Acyl-sn-glycero-3-phosphoglycerol (n-C14:0) + Water => Glycerophosphoglycerol + proton + tetradecanoate (n-C14:0) in the cytosol. Lysophospholipase L2 (2-acylglycerophosphoglycerol, n-C14:0), encoded by g.602.peg.959 or g.602.peg.1393.
- 2-Acyl-sn-glycero-3-phosphoglycerol (n-C14:1) + Water => Glycerophosphoglycerol + proton + tetradecenoate (n-C14:1) in the cytosol. Lysophospholipase L2 (2-acylglycerophosphoglycerol, n-C14:1), encoded by g.602.peg.959 or g.602.peg.1393.
- 2-Acyl-sn-glycero-3-phosphoglycerol (n-C16:0) + Water => Glycerophosphoglycerol + proton + Hexadecanoate (n-C16:0) in the cytosol. Lysophospholipase L2 (2-acylglycerophosphoglycerol, n-C16:0), encoded by g.602.peg.959 or g.602.peg.1393.
- 2-Acyl-sn-glycero-3-phosphoglycerol (n-C16:1) + Water => Glycerophosphoglycerol + proton + Hexadecenoate (n-C16:1) in the cytosol. Lysophospholipase L2 (2-acylglycerophosphoglycerol, n-C16:1), encoded by g.602.peg.959 or g.602.peg.1393.
- 2-Acyl-sn-glycero-3-phosphoglycerol (n-C18:0) + Water => Glycerophosphoglycerol + proton + octadecanoate (n-C18:0) in the cytosol. Lysophospholipase L2 (2-acylglycerophosphoglycerol, n-C18:0), encoded by g.602.peg.959 or g.602.peg.1393.
- 2-Acyl-sn-glycero-3-phosphoglycerol (n-C18:1) + Water => Glycerophosphoglycerol + proton + octadecenoate (n-C18:1) in the cytosol. Lysophospholipase L2 (2-acylglycerophosphoglycerol, n-C18:1), encoded by g.602.peg.959 or g.602.peg.1393.
- CTP + O-phosphonatoethanaminium(1-) + proton => CDP-ethanolamine(1-) + Diphosphate in the cytosol. Phosphoethanolamine Cytidyltransferase (EC 2.7.7.14), encoded by g.602.peg.1315 or g.602.peg.625.